One subsystem of Path2Models BMID000000142323, a genome-scale metabolic model of Alteromonas macleodii (strain Balearic Sea AD45): 2 reactions and 1 gene.
The model assigns no subsystems; reactions are grouped by the KEGG pathway of their KEGG reaction, so a group may be only a fragment of its pathway. Arrows are two-way because the pipeline did not curate directions.

- H2O + MNXM9280 ⇌ N-acetyl-D-galactosamine + MNXM9325 in the intracellular. R07809_c (EC 3.2.1.52), encoded by AMBAS45_14395. KEGG R07809.
- H2O + MNXM7904 ⇌ N-acetyl-D-galactosamine + MNXM9325 in the intracellular. R07810_c (EC 3.2.1.52), encoded by AMBAS45_14395. KEGG R07810.

Subsystem: Glycosaminoglycan degradation